One subsystem of Path2Models BMID000000140983, a genome-scale metabolic model of Escherichia coli (strain K12 / MC4100 / BW2952): 29 reactions and 34 genes.
The model assigns no subsystems; reactions are grouped by the KEGG pathway of their KEGG reaction, so a group may be only a fragment of its pathway. Arrows are two-way because the pipeline did not curate directions.

- H2O + 1,4-dihydroxy-2-naphthoyl-CoA(4-) <=> H(+) + 4-(2'-carboxyphenyl)-4-oxobutyryl-CoA in the intracellular. 4-(2-carboxyphenyl)-4-oxobutanoyl-CoA dehydratase (cyclizing) (EC 4.1.3.36), encoded by BWG_2036 or MetaCyc_GI18_2106_MONOMER.
- diphosphate(3-) + AMP + 4-(2'-carboxyphenyl)-4-oxobutyryl-CoA <=> CoA + 2-succinatobenzoate + ATP in the intracellular. O-Succinylbenzoate:CoA ligase (AMP-forming) (EC 6.2.1.26), encoded by BWG_2034 or MetaCyc_GI18_2104_MONOMER.
- 2-succinatobenzoate + H2O <=> (1R,6R)-2-(3-carboxylatopropanoyl)-6-hydroxycyclohexa-2,4-diene-1-carboxylate in the intracellular. (1R,6R)-6-hydroxy-2-succinylcyclohexa-2,4-diene-1-carboxylate hydrolyase (2-succinylbenzoate-forming) (EC 4.2.1.113), encoded by BWG_2035 or MetaCyc_GI18_2105_MONOMER.
- (1R,6R)-2-(3-carboxylatopropanoyl)-6-hydroxycyclohexa-2,4-diene-1-carboxylate + pyruvate <=> 2-succinyl-5-enolpyruvyl-6-hydroxy-3-cyclohexene-1-carboxylate in the intracellular. 2-succinyl-6-hydroxy-2,4-cyclohexadiene-1-carboxylate synthase (EC 4.2.99.20), encoded by BWG_2037 or MetaCyc_GI18_2107_MONOMER.
- H(+) + 2-oxoglutarate + isochorismate(2-) <=> CO(2) + 2-succinyl-5-enolpyruvyl-6-hydroxy-3-cyclohexene-1-carboxylate in the intracellular. 2-succinyl-5-enolpyruvyl-6-hydroxy-3-cyclohexene-1-carboxylate synthase (EC 2.2.1.9), encoded by BWG_2038 or MetaCyc_GI18_2108_MONOMER.
- H(+) + 4-Hydroxy-3-polyprenylbenzoate <=> CO(2) + 2-Polyprenylphenol in the intracellular. 4-hydroxy-3-polyprenylbenzoate carboxy-lyase (EC 4.1.1.-), encoded by BWG_2085 or BWG_3519.
- H2O + NADP(+) + 2-Polyprenyl-6-hydroxyphenol <=> H(+) + dioxygen + 2-Polyprenylphenol + NADPH in the intracellular. 2-polyprenylphenol,NADPH:oxygen oxidoreductase (6-hydroxylating), encoded by BWG_3513.
- 3-(all-trans-octaprenyl)benzene-1,2-diol + H2O + NADP(+) <=> H(+) + 2-octaprenylphenol + dioxygen + NADPH in the intracellular. R04987 (EC 1.14.13.-), encoded by BWG_3513 or MetaCyc_GI18_3654_MONOMER.
- H(+) + 4-hydroxy-3-octaprenylbenzoate <=> CO(2) + 2-octaprenylphenol in the intracellular. 3-octaprenyl-4-hydroxybenzoate carboxy-lyase (EC 4.1.1.-), encoded by BWG_2085 or BWG_3519 or MetaCyc_GI18_2155_MONOMER or MetaCyc_GI18_3660_MONOMER.
- 1,4-dihydroxy-2-naphthoate + all-trans-Octaprenyl diphosphate <=> diphosphate(3-) + CO(2) + 2-Demethylmenaquinone in the intracellular. all-trans-polyprenyl diphosphate:1,4-dihydroxy-2-naphthoate polyprenyltransferase (EC 2.5.1.74), encoded by BWG_3599.
- H(+) + S-adenosyl-L-homocysteine + Menaquinone <=> S-adenosyl-L-methionine + 2-Demethylmenaquinone in the intracellular. S-adenosyl-L-methione:demethylmenaquinone methyltransferase (EC 2.1.1.163), encoded by BWG_3511.
- H(+) + S-adenosyl-L-homocysteine + 2-Polyprenyl-6-methoxyphenol <=> S-adenosyl-L-methionine + 2-Polyprenyl-6-hydroxyphenol in the intracellular. S-adenosyl-L-methionine:3-polyprenylcatechol 1-O-methyltransferase (EC 2.1.1.222), encoded by BWG_2004.
- H(+) + 2-methoxy-6-(all-trans-octaprenyl)phenol + S-adenosyl-L-homocysteine <=> S-adenosyl-L-methionine + 3-(all-trans-octaprenyl)benzene-1,2-diol in the intracellular. S-adenosyl-L-methionine:3-(all-trans-octaprenyl)benzene-1,2-diol 2-O-methyltransferase (EC 2.1.1.222, 2.1.1.64), encoded by BWG_2004 or MetaCyc_GI18_2074_MONOMER.
- S-adenosyl-L-homocysteine + Ubiquinone <=> S-adenosyl-L-methionine + 2-Polyprenyl-3-methyl-5-hydroxy-6-methoxy-1,4-benzoquinone in the intracellular. R08781 (EC 2.1.1.114, 2.1.1.64), encoded by BWG_2004.
- H2O + NADP(+) + 2-Polyprenyl-3-methyl-5-hydroxy-6-methoxy-1,4-benzoquinone <=> H(+) + dioxygen + NADPH + 2-Polyprenyl-3-methyl-6-methoxy-1,4-benzoquinone in the intracellular. R08775 (EC 1.14.13.-), encoded by BWG_0533.
- S-adenosyl-L-homocysteine + 2-Polyprenyl-3-methyl-6-methoxy-1,4-benzoquinone <=> S-adenosyl-L-methionine + 2-Polyprenyl-6-methoxy-1,4-benzoquinone in the intracellular. R08774 (EC 2.1.1.201), encoded by BWG_3511.
- H2O + 2-Polyprenyl-6-methoxy-1,4-benzoquinone <=> dioxygen + 2-Polyprenyl-6-methoxyphenol in the intracellular. R08773 (EC 1.14.13.-), encoded by BWG_2632.
- 2-methoxy-6-(all-trans-octaprenyl)phenol + dioxygen + NADPH <=> 6-methoxy-2-octaprenyl-1,4-benzoquinone + H2O + NADP(+) in the intracellular. R04989 (EC 1.14.13.-), encoded by BWG_2632.
- H(+) + S-adenosyl-L-homocysteine + 2-Octaprenyl-3-methyl-6-methoxy-1,4-benzoquinone <=> S-adenosyl-L-methionine + 6-methoxy-2-octaprenyl-1,4-benzoquinone in the intracellular. methyltransferase (EC 2.1.1.163, 2.1.1.201), encoded by BWG_3511.
- H(+) + S-adenosyl-L-homocysteine + Ubiquinone-8 <=> S-adenosyl-L-methionine + 5-hydroxy-6-methoxy-3-methyl-2-octaprenyl-1,4-benzoquinone in the intracellular. R05614 (EC 2.1.1.64), encoded by BWG_2004.
- H2O + NADP(+) + 5-hydroxy-6-methoxy-3-methyl-2-octaprenyl-1,4-benzoquinone <=> H(+) + dioxygen + NADPH + 2-Octaprenyl-3-methyl-6-methoxy-1,4-benzoquinone in the intracellular. 2-Octaprenyl-3-methyl-6-methoxy-1,4-benzoquinone ,NADPH2:oxygen oxidoreductase (EC 1.14.13.-), encoded by BWG_0533.
- H(+) + Phylloquinone + S-adenosyl-L-homocysteine <=> S-adenosyl-L-methionine + demethylphylloquinone in the intracellular. R06859 (EC 2.1.1.163), encoded by BWG_3511.
- 1,4-dihydroxy-2-naphthoate + Phytyl diphosphate <=> diphosphate(3-) + CO(2) + demethylphylloquinone in the intracellular. R06858 (EC 2.5.1.-), encoded by BWG_3599.
- H(+) + diphosphate(3-) + 4-Hydroxy-3-polyprenylbenzoate <=> 4-hydroxybenzoate + all-trans-Polyprenyl diphosphate in the intracellular. Polyisopentenylpyrolinate:4-hydroxybenzoate nonaprenyltransferase (EC 2.5.1.-, 2.5.1.39), encoded by BWG_3753.
- 4-hydroxybenzoate + pyruvate <=> chorismate(2-) in the intracellular. chorismate pyruvate-lyase (4-hydroxybenzoate-forming) (EC 4.1.3.40), encoded by BWG_3752 or MetaCyc_GI18_3914_MONOMER.
- chorismate(2-) <=> isochorismate(2-) in the intracellular. chorismate hydroxymutase (EC 5.4.4.2, 5.4.99.6), encoded by BWG_0466 or BWG_2039 or MetaCyc_GI18_482_MONOMER or MetaCyc_GI18_2109_MONOMER.
- 4-hydroxybenzoate + all-trans-Octaprenyl diphosphate <=> diphosphate(3-) + 4-hydroxy-3-octaprenylbenzoate in the intracellular. all-trans-octaprenyl-diphosphate:4-hydroxybenzoate 3-octaprenyltransferase (EC 2.5.1.-, 2.5.1.39), encoded by BWG_3753 or MetaCyc_GI18_3915_MONOMER.
- 2-oxoglutarate + L-tyrosine zwitterion <=> 3-(4-hydroxyphenyl)pyruvate + L-glutamate in the intracellular. L-tyrosine:2-oxoglutarate aminotransferase (EC 2.6.1.1, 2.6.1.5, 2.6.1.57, 2.6.1.9), encoded by BWG_0780 or BWG_1812 or BWG_3767.
- H2O + 1,4-dihydroxy-2-naphthoyl-CoA(4-) <=> H(+) + CoA + 1,4-dihydroxy-2-naphthoate in the intracellular. 1,4-dihydroxy-2-naphthoyl-CoA hydrolase (EC 3.1.2.28), encoded by MetaCyc_GI18_618_MONOMER.

Genes: BWG_2037, MetaCyc_GI18_2107_MONOMER, BWG_2036, MetaCyc_GI18_2106_MONOMER, BWG_2034, MetaCyc_GI18_2104_MONOMER, BWG_2035, MetaCyc_GI18_2105_MONOMER, BWG_2038, MetaCyc_GI18_2108_MONOMER, BWG_2004, MetaCyc_GI18_2074_MONOMER, BWG_3513, MetaCyc_GI18_3654_MONOMER, BWG_2085, BWG_3519, MetaCyc_GI18_2155_MONOMER, MetaCyc_GI18_3660_MONOMER, BWG_3752, MetaCyc_GI18_3914_MONOMER, BWG_0466, BWG_2039, MetaCyc_GI18_482_MONOMER, MetaCyc_GI18_2109_MONOMER, BWG_3753, MetaCyc_GI18_3915_MONOMER, BWG_3511, BWG_3599, BWG_2632, BWG_0533, BWG_0780, BWG_1812, BWG_3767, MetaCyc_GI18_618_MONOMER

Subsystem: Ubiquinone and other terpenoid-quinone biosynthesis